Biosynthesis of secondary metabolites - Aquila chrysaetos chrysaetos (golden eagle) (part 1 of 3)
KEGG pathway achc01110
Organism: Aquila chrysaetos chrysaetos (golden eagle) (Eukaryotes > Animals > Birds > Accipitriformes)
Genes are placed on KEGG's reference pathway by orthology. The organism may not use every step.
Class: Pathway map

## Heme biosynthesis, animals and fungi, glycine => heme (module M00868, complete in this genome)
(1) Glycine <=> 5-Aminolevulinate. Succinyl-CoA + Glycine <=> 5-Aminolevulinate + CoA + CO2 (R00830, EC 2.3.1.37). Catalysed by 5-aminolevulinate synthase: ALAS1 (115353763).
(2) 5-Aminolevulinate <=> Porphobilinogen. 2 5-Aminolevulinate <=> Porphobilinogen + 2 H2O (R00036, EC 4.2.1.24). Catalysed by porphobilinogen synthase: ALAD (115335346).
(3) Porphobilinogen <=> Hydroxymethylbilane. 4 Porphobilinogen + H2O <=> Hydroxymethylbilane + 4 Ammonia (R00084, EC 2.5.1.61). Catalysed by hydroxymethylbilane synthase: HMBS (115344503).
(4) Hydroxymethylbilane <=> Uroporphyrinogen III. Hydroxymethylbilane <=> Uroporphyrinogen III + H2O (R03165, EC 4.2.1.75). Catalysed by uroporphyrinogen-III synthase: UROS (115348009).
(5) Uroporphyrinogen III <=> Coproporphyrinogen III. Uroporphyrinogen III <=> Coproporphyrinogen III + 4 CO2 (R03197, EC 4.1.1.37). Catalysed by uroporphyrinogen decarboxylase: UROD (115349415).
(6) Coproporphyrinogen III <=> Protoporphyrinogen IX. Coproporphyrinogen III + Oxygen <=> Protoporphyrinogen IX + 2 CO2 + 2 H2O (R03220, EC 1.3.3.3). Catalysed by coproporphyrinogen III oxidase: CPOX (115343689).
(7) Protoporphyrinogen IX <=> Protoporphyrin. Protoporphyrinogen IX + 3 Oxygen <=> Protoporphyrin + 3 Hydrogen peroxide (R03222, EC 1.3.3.4). Catalysed by protoporphyrinogen/coproporphyrinogen III oxidase: PPOX (115345595).
(8) Protoporphyrin <=> Heme. Protoporphyrin + Fe2+ <=> Heme + 2 H+ (R00310, EC 4.98.1.1). Catalysed by protoporphyrin/coproporphyrin ferrochelatase: FECH (115336785).

## C5 isoprenoid biosynthesis, mevalonate pathway (module M00095, complete in this genome)
(1) Acetyl-CoA <=> Acetoacetyl-CoA. 2 Acetyl-CoA <=> CoA + Acetoacetyl-CoA (R00238, EC 2.3.1.16, 2.3.1.9). Catalysed by acetyl-CoA C-acetyltransferase: ACAT2 (115344254), ACAT1 (115353272); acetyl-CoA acyltransferase 2: ACAA2 (115337441); acetyl-CoA acyltransferase: HADHB (115350832); acetyl-CoA acyltransferase 1: ACAA1 (115338845).
(2) Acetoacetyl-CoA + Acetyl-CoA <=> (S)-3-Hydroxy-3-methylglutaryl-CoA. (S)-3-Hydroxy-3-methylglutaryl-CoA + CoA <=> Acetyl-CoA + H2O + Acetoacetyl-CoA (R01978, EC 2.3.3.10). Catalysed by hydroxymethylglutaryl-CoA synthase: HMGCS1 (115337475), HMGCS2 (115349562), 121232760.
(3) (S)-3-Hydroxy-3-methylglutaryl-CoA <=> (R)-Mevalonate. (R)-Mevalonate + CoA + 2 NADP+ <=> (S)-3-Hydroxy-3-methylglutaryl-CoA + 2 NADPH + 2 H+ (R02082, EC 1.1.1.34). Catalysed by hydroxymethylglutaryl-CoA reductase (NADPH): HMGCR (115336962), 121232774.
(4) (R)-Mevalonate <=> (R)-5-Phosphomevalonate. ATP + (R)-Mevalonate <=> ADP + (R)-5-Phosphomevalonate (R02245, EC 2.7.1.36). Catalysed by mevalonate kinase: MVK (115346256).
(5) (R)-5-Phosphomevalonate <=> (R)-5-Diphosphomevalonate. ATP + (R)-5-Phosphomevalonate <=> ADP + (R)-5-Diphosphomevalonate (R03245, EC 2.7.4.2). Catalysed by phosphomevalonate kinase: PMVK (115345781).
(6) (R)-5-Diphosphomevalonate <=> Isopentenyl diphosphate. ATP + (R)-5-Diphosphomevalonate <=> ADP + Orthophosphate + Isopentenyl diphosphate + CO2 (R01121, EC 4.1.1.33). Catalysed by diphosphomevalonate decarboxylase: MVD (115345358).
(7) Isopentenyl diphosphate <=> Dimethylallyl diphosphate (R01123, EC 5.3.3.2). Catalysed by isopentenyl-diphosphate Delta-isomerase: IDI1 (115339783).

## C10-C20 isoprenoid biosynthesis, non-plant eukaryotes (module M00367, complete in this genome)
(1) Dimethylallyl diphosphate + Isopentenyl diphosphate <=> Geranyl diphosphate. Dimethylallyl diphosphate + Isopentenyl diphosphate <=> Diphosphate + Geranyl diphosphate (R01658, EC 2.5.1.1). Catalysed by farnesyl diphosphate synthase: FDPS (115346561); geranylgeranyl diphosphate synthase, type III: GGPS1 (115349740).
(2) Geranyl diphosphate + Isopentenyl diphosphate <=> trans,trans-Farnesyl diphosphate. Geranyl diphosphate + Isopentenyl diphosphate <=> Diphosphate + trans,trans-Farnesyl diphosphate (R02003, EC 2.5.1.10). Catalysed by farnesyl diphosphate synthase: FDPS; geranylgeranyl diphosphate synthase, type III: GGPS1.
(3) trans,trans-Farnesyl diphosphate + Isopentenyl diphosphate <=> Geranylgeranyl diphosphate. trans,trans-Farnesyl diphosphate + Isopentenyl diphosphate <=> Diphosphate + Geranylgeranyl diphosphate (R02061, EC 2.5.1.29). Catalysed by geranylgeranyl diphosphate synthase, type III: GGPS1.

## Ergocalciferol biosynthesis, FPP => ergosterol/ergocalciferol (module M00102, partly present)
(1) trans,trans-Farnesyl diphosphate <=> Presqualene diphosphate. 2 trans,trans-Farnesyl diphosphate <=> Diphosphate + Presqualene diphosphate (R00702, EC 2.5.1.21). Catalysed by farnesyl-diphosphate farnesyltransferase: FDFT1 (115350922).
(2) Presqualene diphosphate <=> Squalene. Presqualene diphosphate + NADPH + H+ <=> Diphosphate + Squalene + NADP+ (R02872, EC 2.5.1.21). Catalysed by farnesyl-diphosphate farnesyltransferase: FDFT1.
(3) Squalene <=> (S)-2,3-Epoxysqualene. Squalene + Oxygen + [Reduced NADPH---hemoprotein reductase] <=> (S)-2,3-Epoxysqualene + [Oxidized NADPH---hemoprotein reductase] + H2O (R02874, EC 1.14.14.17). Catalysed by squalene monooxygenase: SQLE (115340708).
(4) (S)-2,3-Epoxysqualene <=> Lanosterol (R03199, EC 5.4.99.7). Catalysed by lanosterol synthase: LSS (115342554).
(5) Lanosterol <=> 4,4-Dimethyl-5alpha-cholesta-8,14,24-trien-3beta-ol. Lanosterol + 3 [Reduced NADPH---hemoprotein reductase] + 3 Oxygen <=> 4,4-Dimethyl-5alpha-cholesta-8,14,24-trien-3beta-ol + Formate + 3 [Oxidized NADPH---hemoprotein reductase] + 4 H2O (R05640, EC 1.14.14.154). Catalysed by sterol 14alpha-demethylase: 115339099.
(6) 4,4-Dimethyl-5alpha-cholesta-8,14,24-trien-3beta-ol <=> 14-Demethyllanosterol. 14-Demethyllanosterol + NADP+ <=> 4,4-Dimethyl-5alpha-cholesta-8,14,24-trien-3beta-ol + NADPH + H+ (R05639, EC 1.3.1.70). Catalysed by Delta14-sterol reductase (lamin-B receptor): LBR (115350139).
(7) 14-Demethyllanosterol <=> 4alpha-Methylzymosterol-4-carboxylate. 14-Demethyllanosterol + 6 Ferrocytochrome b5 + 3 Oxygen + 6 H+ <=> 4alpha-Methylzymosterol-4-carboxylate + 6 Ferricytochrome b5 + 4 H2O (R07509, EC 1.14.18.9). Catalysed by methylsterol monooxygenase: MSMO1 (115346251).
(8) 4alpha-Methylzymosterol-4-carboxylate <=> 3-Keto-4-methylzymosterol. 4alpha-Methylzymosterol-4-carboxylate + NADP+ <=> 3-Keto-4-methylzymosterol + NADPH + H+ + CO2 (R07494, EC 1.1.1.170). Catalysed by sterol-4alpha-carboxylate 3-dehydrogenase (decarboxylating): NSDHL (115333841).
(9) 3-Keto-4-methylzymosterol <=> 4alpha-Methylzymosterol. 3-Keto-4-methylzymosterol + NADPH + H+ <=> 4alpha-Methylzymosterol + NADP+ (R07495, EC 1.1.1.270). Catalysed by 17beta-estradiol 17-dehydrogenase / 3beta-hydroxysteroid 3-dehydrogenase: HSD17B7 (115349487).
(10) 4alpha-Methylzymosterol <=> 4alpha-Carboxy-5alpha-cholesta-8,24-dien-3beta-ol. 4alpha-Methylzymosterol + 6 Ferrocytochrome b5 + 3 Oxygen + 6 H+ <=> 4alpha-Carboxy-5alpha-cholesta-8,24-dien-3beta-ol + 6 Ferricytochrome b5 + 4 H2O (R12403, EC 1.14.18.9). Catalysed by methylsterol monooxygenase: MSMO1.
(11) 4alpha-Carboxy-5alpha-cholesta-8,24-dien-3beta-ol <=> Zymosterone. 4alpha-Carboxy-5alpha-cholesta-8,24-dien-3beta-ol + NADP+ <=> Zymosterone + NADPH + H+ + CO2 (R12404, EC 1.1.1.170). Catalysed by sterol-4alpha-carboxylate 3-dehydrogenase (decarboxylating): NSDHL.
(12) Zymosterone <=> Zymosterol. Zymosterone + NADPH + H+ <=> Zymosterol + NADP+ (R12405, EC 1.1.1.270). Catalysed by 17beta-estradiol 17-dehydrogenase / 3beta-hydroxysteroid 3-dehydrogenase: HSD17B7.
(13) Zymosterol <=> Fecosterol. Reaction R04427. No gene is listed for this step.
(14) Fecosterol => Episterol. Reaction R07497. No gene is listed for this step.
(15) Episterol <=> 5-Dehydroepisterol. Episterol + 2 Ferrocytochrome b5 + Oxygen + 2 H+ <=> 5-Dehydroepisterol + 2 Ferricytochrome b5 + 2 H2O (R07491, EC 1.14.19.20). Catalysed by Delta7-sterol 5-desaturase: SC5D (115344990).
(16) 5-Dehydroepisterol <=> Ergosta-5,7,22,24(28)-tetraen-3beta-ol. Reaction R07506. No gene is listed for this step.
(17) Ergosta-5,7,22,24(28)-tetraen-3beta-ol <=> Ergosterol. Reaction R05641. No gene is listed for this step.
(18) Ergosterol => Vitamin D2. Ergosterol + hn <=> Vitamin D2 (R03677). Non-enzymatic.

## Photorespiration (module M00532, partly present)
(1) D-Ribulose 1,5-bisphosphate <=> 2-Phosphoglycolate + 3-Phospho-D-glycerate. Reaction R03140. No gene is listed for this step.
(2) 2-Phosphoglycolate <=> Glycolate. 2-Phosphoglycolate + H2O <=> Glycolate + Orthophosphate (R01334, EC 3.1.3.18). Catalysed by phosphoglycolate phosphatase: PGP (115335851).
(3) Glycolate + Oxygen <=> Glyoxylate + Hydrogen peroxide (R00475, EC 1.1.3.15). Catalysed by (S)-2-hydroxy-acid oxidase: HAO2 (115344085), HAO1 (115345104).
(4) Hydrogen peroxide <=> Oxygen. 2 Hydrogen peroxide <=> Oxygen + 2 H2O (R00009, EC 1.11.1.6). Catalysed by catalase: CAT (115351851).
(5) From the product of step 3: Glyoxylate + L-Glutamate <=> 2-Oxoglutarate + Glycine. Glycine + 2-Oxoglutarate <=> Glyoxylate + L-Glutamate (R00372, EC 2.6.1.44). Catalysed by alanine-glyoxylate transaminase / (R)-3-amino-2-methylpropionate-pyruvate transaminase: AGXT2 (115336940); alanine-glyoxylate transaminase / serine-glyoxylate transaminase / serine-pyruvate transaminase: AGXT (115347729).
* Alternative to step 5: Glyoxylate => Glycine. L-Alanine + Glyoxylate <=> Pyruvate + Glycine (R00369, EC 2.6.1.44). Catalysed by alanine-glyoxylate transaminase / (R)-3-amino-2-methylpropionate-pyruvate transaminase: AGXT2; alanine-glyoxylate transaminase / serine-glyoxylate transaminase / serine-pyruvate transaminase: AGXT.
(6) Glycine <=> L-Serine. 5,10-Methylenetetrahydrofolate + Glycine + H2O <=> Tetrahydrofolate + L-Serine (R00945, EC 2.1.2.1). Catalysed by glycine hydroxymethyltransferase: SHMT1 (115335828), SHMT2 (115350817).
(7) L-Serine + Glyoxylate <=> Hydroxypyruvate + Glycine (R00588, EC 2.6.1.45). Catalysed by alanine-glyoxylate transaminase / serine-glyoxylate transaminase / serine-pyruvate transaminase: AGXT.
(8) Hydroxypyruvate <=> D-Glycerate. D-Glycerate + NAD+ <=> Hydroxypyruvate + NADH + H+ (R01388, EC 1.1.1.81). Catalysed by glyoxylate/hydroxypyruvate reductase: GRHPR (115337243). Alternatively: D-Glycerate + NADP+ <=> Hydroxypyruvate + NADPH + H+ (R01392, EC 1.1.1.79, 1.1.1.81). Catalysed by glyoxylate/hydroxypyruvate reductase: GRHPR.
(9) D-Glycerate <=> 3-Phospho-D-glycerate. Reaction R01514. No gene is listed for this step.
(10) From the product of step 7: Glycine <=> Ammonia. Glycine + Tetrahydrofolate + NAD+ <=> 5,10-Methylenetetrahydrofolate + Ammonia + CO2 + NADH + H+ (R01221, EC 1.4.1.27). Catalysed by glycine cleavage system P protein (glycine dehydrogenase): GLDC (115337213); dihydrolipoyl dehydrogenase: DLD (115341100); glycine cleavage system T protein (aminomethyltransferase): AMT (115333375); glycine cleavage system H protein: GCSH (115346242).

## Ornithine-ammonia cycle (module M00978, partly present)
(1) Ammonia <=> L-Glutamine. ATP + L-Glutamate + Ammonia <=> ADP + Orthophosphate + L-Glutamine (R00253, EC 6.3.1.2). Catalysed by glutamine synthetase: 115335342, GLUL (115348754).
(2) L-Glutamine <=> Carbamoyl phosphate. 2 ATP + L-Glutamine + HCO3- + H2O <=> 2 ADP + Orthophosphate + L-Glutamate + Carbamoyl phosphate (R00575, EC 6.3.5.5). Catalysed by carbamoyl-phosphate synthase / aspartate carbamoyltransferase / dihydroorotase: CAD (115350975).
(3) Carbamoyl phosphate <=> L-Citrulline. Carbamoyl phosphate + L-Ornithine <=> Orthophosphate + L-Citrulline (R01398, EC 2.1.3.3). Catalysed by ornithine carbamoyltransferase: OTC (115343822).
(4) L-Citrulline <=> N-(L-Arginino)succinate. ATP + L-Citrulline + L-Aspartate <=> AMP + Diphosphate + N-(L-Arginino)succinate (R01954, EC 6.3.4.5). Catalysed by argininosuccinate synthase: ASS1 (115335365).
(5) N-(L-Arginino)succinate <=> L-Arginine. N-(L-Arginino)succinate <=> Fumarate + L-Arginine (R01086, EC 4.3.2.1). Catalysed by argininosuccinate lyase: 115347137, 115347138, 115347139.
(6) L-Arginine <=> CO2 + Ammonia. Reaction R13308. No gene is listed for this step.

## Glyoxylate cycle (module M00012, partly present)
(1) Acetyl-CoA + Oxaloacetate <=> Citrate. Citrate + CoA <=> Acetyl-CoA + H2O + Oxaloacetate (R00351, EC 2.3.3.1). Catalysed by citrate synthase: CS (115351231).
(2) Citrate <=> cis-Aconitate. Citrate <=> cis-Aconitate + H2O (R01325, EC 4.2.1.3). Catalysed by aconitate hydratase: ACO1 (115336790), ACO2 (115352636).
(3) cis-Aconitate <=> Isocitrate. Isocitrate <=> cis-Aconitate + H2O (R01900, EC 4.2.1.3). Catalysed by aconitate hydratase: ACO1, ACO2.
(4) Isocitrate <=> Glyoxylate. Reaction R00479. No gene is listed for this step.
(5) Acetyl-CoA + Glyoxylate => (S)-Malate. Reaction R00472 or R00473 then R10612. No gene is listed for this step.
(6) (S)-Malate <=> Oxaloacetate. (S)-Malate + NAD+ <=> Oxaloacetate + NADH + H+ (R00342, EC 1.1.1.37). Catalysed by malate dehydrogenase: MDH1 (115344591); malate dehydrogenase: MDH2 (115347339).

## Further reactions
* Obtusifoliol <=> 4alpha-Methyl-5alpha-ergosta-8,14,24(28)-trien-3beta-ol. Obtusifoliol + 3 [Reduced NADPH---hemoprotein reductase] + 3 Oxygen <=> 4alpha-Methyl-5alpha-ergosta-8,14,24(28)-trien-3beta-ol + Formate + 3 [Oxidized NADPH---hemoprotein reductase] + 4 H2O (R05731, EC 1.14.14.154). Catalysed by sterol 14alpha-demethylase: 115339099.
* Delta7-Avenasterol <=> 5-Dehydroavenasterol. Delta7-Avenasterol + 2 Ferrocytochrome b5 + Oxygen + 2 H+ <=> 5-Dehydroavenasterol + 2 Ferricytochrome b5 + 2 H2O (R07486, EC 1.14.19.20). Catalysed by Delta7-sterol 5-desaturase: SC5D.
* 5-Dehydroavenasterol <=> Isofucosterol (R07487, EC 1.3.1.21). Catalysed by 7-dehydrocholesterol reductase: DHCR7 (115351755).
* Isofucosterol <=> beta-Sitosterol. Isofucosterol + NADPH + H+ <=> beta-Sitosterol + NADP+ (R07488, EC 1.3.1.-). Catalysed by Delta24-sterol reductase: DHCR24 (115349388).
* 5-Dehydroepisterol <=> 24-Methylenecholesterol (R07492, EC 1.3.1.21). Catalysed by 7-dehydrocholesterol reductase: DHCR7.
* 24-Methylenecholesterol <=> Campesterol. 24-Methylenecholesterol + NADPH + H+ <=> Campesterol + NADP+ (R07493, EC 1.3.1.-). Catalysed by Delta24-sterol reductase: DHCR24.
* OPC8-CoA <=> trans-2-Enoyl-OPC8-CoA. OPC8-CoA + FAD <=> trans-2-Enoyl-OPC8-CoA + FADH2 (R07888, EC 1.3.3.6). Catalysed by acyl-CoA oxidase: ACOX1 (115341218), ACOX3 (115345673).
* 3-Oxo-OPC8-CoA <=> OPC6-CoA. OPC6-CoA + Acetyl-CoA <=> CoA + 3-Oxo-OPC8-CoA (R07891, EC 2.3.1.16). Catalysed by acetyl-CoA acyltransferase 1: ACAA1.
* OPC6-CoA <=> trans-2-Enoyl-OPC6-CoA. OPC6-CoA + FAD <=> trans-2-Enoyl-OPC6-CoA + FADH2 (R07892, EC 1.3.3.6). Catalysed by acyl-CoA oxidase: ACOX1, ACOX3.
* 3-Oxo-OPC6-CoA <=> OPC4-CoA. OPC4-CoA + Acetyl-CoA <=> CoA + 3-Oxo-OPC6-CoA (R07895, EC 2.3.1.16). Catalysed by acetyl-CoA acyltransferase 1: ACAA1.
* OPC4-CoA <=> trans-2-Enoyl-OPC4-CoA. OPC4-CoA + FAD <=> trans-2-Enoyl-OPC4-CoA + FADH2 (R07896, EC 1.3.3.6). Catalysed by acyl-CoA oxidase: ACOX1, ACOX3.
* 3-Oxo-OPC4-CoA <=> (+)-7-Isojasmonic acid CoA. (+)-7-Isojasmonic acid CoA + Acetyl-CoA <=> CoA + 3-Oxo-OPC4-CoA (R07899, EC 2.3.1.16). Catalysed by acetyl-CoA acyltransferase 1: ACAA1.
* 3-Methyl-2-oxobutanoic acid <=> L-Valine. L-Valine + 2-Oxoglutarate <=> 3-Methyl-2-oxobutanoic acid + L-Glutamate (R01214, EC 2.6.1.42). Catalysed by branched-chain amino acid aminotransferase: BCAT1 (115352566).
* (S)-3-Methyl-2-oxopentanoic acid <=> L-Isoleucine. L-Isoleucine + 2-Oxoglutarate <=> (S)-3-Methyl-2-oxopentanoic acid + L-Glutamate (R02199, EC 2.6.1.42). Catalysed by branched-chain amino acid aminotransferase: BCAT1.
* L-Glutamate <=> L-Glutamyl-tRNA(Glu). tRNA(Glu) + L-Glutamate + ATP <=> L-Glutamyl-tRNA(Glu) + Diphosphate + AMP (R05578, EC 6.1.1.17). Catalysed by glutamyl-tRNA synthetase: EARS2 (115335737); bifunctional glutamyl/prolyl-tRNA synthetase: EPRS1 (115349987).
* alpha-D-Sedoheptulopyranose 7-phosphate <=> 2-epi-5-epi-Valiolone. alpha-D-Sedoheptulopyranose 7-phosphate <=> 2-epi-5-epi-Valiolone + Orthophosphate (R10937, EC 4.2.3.152). Catalysed by 2-epi-5-epi-valiolone synthase: 115333430.
* Riboflavin <=> FMN. ATP + Riboflavin <=> ADP + FMN (R00549, EC 2.7.1.26). Catalysed by riboflavin kinase: RFK (115337221).
* FMN <=> FAD. ATP + FMN <=> Diphosphate + FAD (R00161, EC 2.7.7.2). Catalysed by FAD synthetase: FLAD1 (115346519).
* 4-Hydroxybenzoate + all-trans-Polyprenyl diphosphate <=> 4-Hydroxy-3-polyprenylbenzoate. all-trans-Polyprenyl diphosphate + 4-Hydroxybenzoate <=> 4-Hydroxy-3-polyprenylbenzoate + Diphosphate (R05000, EC 2.5.1.39). Catalysed by 4-hydroxybenzoate polyprenyltransferase: COQ2 (115338969).
* 2-Methoxy-6-all-trans-polyprenyl-1,4-benzoquinol <=> 5-Methoxy-2-methyl-3-(all-trans-polyprenyl)benzene-1,4-diol. S-Adenosyl-L-methionine + 2-Methoxy-6-all-trans-polyprenyl-1,4-benzoquinol <=> S-Adenosyl-L-homocysteine + 5-Methoxy-2-methyl-3-(all-trans-polyprenyl)benzene-1,4-diol (R09737, EC 2.1.1.201). Catalysed by 2-methoxy-6-polyprenyl-1,4-benzoquinol methylase: COQ5 (115345451).
* 5-Methoxy-2-methyl-3-(all-trans-polyprenyl)benzene-1,4-diol <=> 3-Demethylubiquinol. 5-Methoxy-2-methyl-3-(all-trans-polyprenyl)benzene-1,4-diol + Reduced acceptor + Oxygen <=> 3-Demethylubiquinol + Acceptor + H2O (R12067, EC 1.14.99.60). Catalysed by 3-demethoxyubiquinol 3-hydroxylase: COQ7 (115335959).
* D-Fructose 6-phosphate <=> D-Mannose 6-phosphate. D-Mannose 6-phosphate <=> D-Fructose 6-phosphate (R00772, EC 5.3.1.8). Catalysed by mannose-6-phosphate isomerase: MPI (115341472).
* D-Mannose 6-phosphate <=> D-Mannose 1-phosphate (R01818, EC 5.4.2.8). Catalysed by phosphomannomutase: PMM2 (115336006), PMM1 (115352500).
* D-Mannose 1-phosphate <=> GDP-mannose. GTP + D-Mannose 1-phosphate <=> Diphosphate + GDP-mannose (R00885, EC 2.7.7.13). Catalysed by mannose-1-phosphate guanylyltransferase: GMPPB (115333250), GMPPA (115343252).
* L-Methionine <=> S-Adenosyl-L-methionine. Orthophosphate + Diphosphate + S-Adenosyl-L-methionine <=> ATP + L-Methionine + H2O (R00177, EC 2.5.1.6). Catalysed by S-adenosylmethionine synthetase: MAT2B (115334385), 115336590, MAT1A (115348627), MAT2A (115349908).
* L-Tryptophan <=> Tryptamine. L-Tryptophan <=> Tryptamine + CO2 (R00685, EC 4.1.1.105, 4.1.1.28). Catalysed by aromatic-L-amino-acid/L-tryptophan decarboxylase: DDC (115340368).
* Amylose <=> Starch (R02110, EC 2.4.1.18). Catalysed by 1,4-alpha-glucan branching enzyme: GBE1 (115343560).
* L-Aspartate <=> beta-Alanine. L-Aspartate <=> beta-Alanine + CO2 (R00489, EC 4.1.1.11, 4.1.1.15). Catalysed by glutamate decarboxylase: GAD2 (115339551), GAD1 (115342487); sulfinoalanine decarboxylase / aspartate 1-decarboxylase: GADL1 (115339083), CSAD (115351400).
* dTDP-glucose <=> dTDP-4-oxo-6-deoxy-D-glucose. dTDP-glucose <=> dTDP-4-oxo-6-deoxy-D-glucose + H2O (R06513, EC 4.2.1.46). Catalysed by dTDP-glucose 4,6-dehydratase: TGDS (115350609).
* Phenylpyruvate <=> L-Phenylalanine. L-Phenylalanine + 2-Oxoglutarate <=> Phenylpyruvate + L-Glutamate (R00694, EC 2.6.1.1, 2.6.1.5). Catalysed by tyrosine aminotransferase: TAT (115345808); aspartate aminotransferase, cytoplasmic: GOT1 (115347998); aspartate aminotransferase, mitochondrial: GOT2 (115345722).
* 24-Methylenecholesterol <=> 24-epi-Campesterol. 24-Methylenecholesterol + NADPH + H+ <=> 24-epi-Campesterol + NADP+ (R11096, EC 1.3.1.-). Catalysed by Delta24-sterol reductase: DHCR24.
* trans,trans-Farnesyl diphosphate <=> ditrans,polycis-Polyprenyl diphosphate. trans,trans-Farnesyl diphosphate + n Isopentenyl diphosphate <=> ditrans,polycis-Polyprenyl diphosphate + n Diphosphate (R05556, EC 2.5.1.87). Catalysed by ditrans,polycis-polyprenyl diphosphate synthase: DHDDS (115351740); dehydrodolichyl diphosphate syntase complex subunit NUS1: NUS1 (115350280).
* trans,trans-Farnesyl diphosphate <=> all-trans-Decaprenyl diphosphate. trans,trans-Farnesyl diphosphate + 7 Isopentenyl diphosphate <=> all-trans-Decaprenyl diphosphate + 7 Diphosphate (R09249, EC 2.5.1.91). Catalysed by decaprenyl-diphosphate synthase subunit 1: PDSS1 (115339508); decaprenyl-diphosphate synthase subunit 2: PDSS2 (115338695).
* trans,trans-Farnesyl diphosphate <=> S-Farnesyl protein. trans,trans-Farnesyl diphosphate + Protein-cysteine <=> S-Farnesyl protein + Diphosphate (R09844, EC 2.5.1.58). Catalysed by protein farnesyltransferase subunit beta: 115338445; protein farnesyltransferase/geranylgeranyltransferase type-1 subunit alpha: FNTA (115336467).
* S-Farnesyl protein <=> Protein C-terminal S-farnesyl-L-cysteine. S-Farnesyl protein + H2O <=> Protein C-terminal S-farnesyl-L-cysteine + Peptide (R09845, EC 3.4.24.84). Catalysed by STE24 endopeptidase: ZMPSTE24 (115352230); intramembrane prenyl-peptidase: RCE1 (115338324).
* Protein C-terminal S-farnesyl-L-cysteine <=> Protein C-terminal S-farnesyl-L-cysteine methyl ester. S-Adenosyl-L-methionine + Protein C-terminal S-farnesyl-L-cysteine <=> S-Adenosyl-L-homocysteine + Protein C-terminal S-farnesyl-L-cysteine methyl ester (R04496, EC 2.1.1.100). Catalysed by protein-S-isoprenylcysteine O-methyltransferase: ICMT (115342665).
* Farnesylcysteine <=> 2-trans,6-trans-Farnesal. Farnesylcysteine + Oxygen + H2O <=> 2-trans,6-trans-Farnesal + L-Cysteine + Hydrogen peroxide (R09562, EC 1.8.3.5, 1.8.3.6). Catalysed by prenylcysteine oxidase / farnesylcysteine lyase: PCYOX1 (115349954).
* Lanosterol <=> 4,4-Dimethyl-5alpha-cholesta-8,14,24-trien-3beta-ol. Lanosterol + 6 Reduced ferredoxin + 6 H+ + 3 Oxygen <=> 4,4-Dimethyl-5alpha-cholesta-8,14,24-trien-3beta-ol + Formate + 6 Oxidized ferredoxin + 4 H2O (R12323, EC 1.14.15.36). Catalysed by sterol 14alpha-demethylase: 115339099.
* Zymosterol <=> 5alpha-Cholest-8-en-3beta-ol. Zymosterol + NADPH + H+ <=> 5alpha-Cholest-8-en-3beta-ol + NADP+ (R07498, EC 1.3.1.72). Catalysed by Delta24-sterol reductase: DHCR24.
* Acyl-carrier protein + Malonyl-CoA <=> Malonyl-[acyl-carrier protein]. Malonyl-CoA + Acyl-carrier protein <=> CoA + Malonyl-[acyl-carrier protein] (R01626, EC 2.3.1.39). Catalysed by [acyl-carrier-protein] S-malonyltransferase: MCAT (115352353).
* Acetyl-CoA + Oxaloacetate <=> Citrate. ATP + Citrate + CoA <=> ADP + Orthophosphate + Acetyl-CoA + Oxaloacetate (R00352, EC 2.3.3.8). Catalysed by ATP citrate (pro-S)-lyase: ACLY (115344409).
* Acetyl-CoA <=> Malonyl-CoA. ATP + Acetyl-CoA + HCO3- <=> ADP + Orthophosphate + Malonyl-CoA (R00742, EC 6.4.1.2). Catalysed by acetyl-CoA carboxylase / biotin carboxylase 2: ACACB (115346453); acetyl-CoA carboxylase / biotin carboxylase 1: ACACA (115347157).
* Acetaldehyde <=> Acetate. Acetaldehyde + NAD+ + H2O <=> Acetate + NADH + H+ (R00710, EC 1.2.1.3). Catalysed by aldehyde dehydrogenase (NAD+): ALDH2 (115345447), ALDH3A2 (115347572), 115347573; aldehyde dehydrogenase family 9 member A1: ALDH9A1 (115348812); aldehyde dehydrogenase family 7 member A1: ALDH7A1 (115336625).
* Acetate <=> Acetyl-CoA. ATP + Acetate + CoA <=> AMP + Diphosphate + Acetyl-CoA (R00235, EC 6.2.1.1). Catalysed by acetyl-CoA synthetase: ACSS2 (115338898), 115348652, ACSS1 (115350044).
* Propanoyl-CoA + Acetyl-CoA <=> 2-Methylacetoacetyl-CoA. Propanoyl-CoA + Acetyl-CoA <=> CoA + 2-Methylacetoacetyl-CoA (R00927, EC 2.3.1.16). Catalysed by acetyl-CoA acyltransferase 2: ACAA2; acetyl-CoA acyltransferase: HADHB; acetyl-CoA acyltransferase 1: ACAA1.
* cis-beta-D-Glucosyl-2-hydroxycinnamate <=> cis-2-Hydroxycinnamate. cis-beta-D-Glucosyl-2-hydroxycinnamate + H2O <=> cis-2-Hydroxycinnamate + D-Glucose (R04998, EC 3.2.1.21). Catalysed by beta-glucosidase: 115351699.
* Acetaldehyde <=> Acetate. Acetaldehyde + NADP+ + H2O <=> Acetate + NADPH + H+ (R00711, EC 1.2.1.5). Catalysed by aldehyde dehydrogenase (NAD(P)+): 115338452, 115351572, 115351573.
* Very-long-chain acyl-CoA + Malonyl-CoA <=> Very-long-chain 3-oxoacyl-CoA. Very-long-chain acyl-CoA + Malonyl-CoA <=> Very-long-chain 3-oxoacyl-CoA + CO2 + CoA (R10825, EC 2.3.1.199). Catalysed by elongation of very long chain fatty acids protein 6: ELOVL6 (115342135), ELOVL3 (115348331); elongation of very long chain fatty acids protein 2: ELOVL2 (115352905); elongation of very long chain fatty acids protein 5: ELOVL5 (115351170); elongation of very long chain fatty acids protein 1: ELOVL1 (115349101); elongation of very long chain fatty acids protein 4: 115352364, ELOVL4 (115353886); elongation of very long chain fatty acids protein 7: ELOVL7 (115337321), 121232878.
* Malonyl-CoA <=> Dodecanoyl-[acyl-carrier protein]. Malonyl-CoA + Acetyl-CoA <=> Dodecanoyl-[acyl-carrier protein] (R11671). Catalysed by [acyl-carrier-protein] S-malonyltransferase: MCAT.
* 4-Hydroxybenzoate + all-trans-Nonaprenyl diphosphate <=> 3-Nonaprenyl-4-hydroxybenzoate. all-trans-Nonaprenyl diphosphate + 4-Hydroxybenzoate <=> Diphosphate + 3-Nonaprenyl-4-hydroxybenzoate (R07273, EC 2.5.1.39). Catalysed by 4-hydroxybenzoate polyprenyltransferase: COQ2.
* (9Z,12Z,15Z)-Octadecatrienoic acid <=> Stearidonic acid. (9Z,12Z,15Z)-Octadecatrienoic acid + Reduced acceptor + Oxygen <=> Stearidonic acid + Acceptor + 2 H2O (R07861, EC 1.14.19.-). Catalysed by acyl-CoA 6-desaturase (Delta-6 desaturase): FADS2 (115352166).
